1752-0509-4-140-s5 (pvilaca/metabolicmodels): Alanine and Aspartate Metabolism
Organism: Mus musculus
12 reactions and 13 genes.

- ala-L(m) + Glyoxylate -> Glycine + Pyruvate in the mitochondrion. Alanine---glyoxylate aminotransferase (EC 2.6.1.44), encoded by (Agxt2) or (Etnppl).
- ala-L(x) + Glyoxylate -> Glycine + Pyruvate in the peroxisome. Alanine---glyoxylate aminotransferase, glyoxysome (EC 2.6.1.44), encoded by Agxt.
- ala-L(c) <-> ala-D(c) in the cytosol. Alanine racemase (EC 5.1.1.1), encoded by Plpbp.
- asn-L(m) + H2O -> asp-L(m) + Ammonium in the mitochondrion. L-asparaginase (mitochondrial) (EC 3.5.1.1, 3.5.1.38, 3.5.5.4), encoded by Asrgl1.
- Acetyl-CoA + asp-L(m) -> N-Acetyl-L-aspartate + CoA + H+ in the mitochondrion. Aspartate N-acetyltransferase, mitochondrial (EC 2.3.1.17), no gene assigned.
- 2-Oxoglutarate + asp-L(m) <-> glu-L(m) + Oxaloacetate in the mitochondrion. Aspartate transaminase (EC 2.6.1.1), encoded by Got2.
- asp-D(x) + H2O + O2 -> Hydrogen peroxide + Ammonium + Oxaloacetate in the peroxisome. D-aspartate oxidase, peroxisomal (EC 1.4.3.1, 1.4.3.15), encoded by (Ddo) or (Ddo).
- N-Acetyl-L-aspartate + H2O -> Acetate + asp-L(c) in the cytosol. N-Acetyl-L-aspartate amidohydrolase (EC 3.5.1.14, 3.5.1.15), encoded by (Aspa) or (Acy3).
- asp-L(c) + ATP C10H12N5O13P3 + citr-L(c) -> AMP C10H12N5O7P + N(omega)-(L-Arginino)succinate + H+ + Diphosphate in the cytosol. Argininosuccinate synthase (EC 6.3.4.5), encoded by (Ass1) or (Ass1).
- N(omega)-(L-Arginino)succinate <-> arg-L(c) + Fumarate in the cytosol. Argininosuccinate lyase (EC 4.3.2.1), encoded by Asl.
- asp-L(c) + ATP C10H12N5O13P3 + gln-L(c) + H2O -> AMP C10H12N5O7P + asn-L(c) + glu-L(c) + H+ + Diphosphate in the cytosol. Asparagine synthase (glutamine-hydrolysing) (EC 6.3.5.4), encoded by (Asns) or (Asns) or (Asns).
- 2-Oxoglutarate + asp-L(c) <-> glu-L(c) + Oxaloacetate in the cytosol. Aspartate transaminase (EC 2.6.1.1), encoded by Got1.

Genes: Agxt2, Etnppl, Agxt, Plpbp, Asl, Ass1, Asrgl1, Asns, Got1, Got2, Ddo, Aspa, Acy3